AGORA2 Bacillus cereus VDM006: Plant polysaccharide degradation
Organism: Bacillus cereus VDM006
5 reactions and 3 genes.

- Apigenin 7-O-beta-D-glucoside + UDP-apiose <=> Apigenin 7-O-[beta-D-apiosyl-(1->2)-beta-D-glucoside] + H+ + UDP in the cytosol. UDP-apiose:apigenin 7-O-beta-D-glucoside 2-O-beta-D-apiofuranosyltransferase, encoded by KOW_RS22230.
- 2 H2O + Kestose (2 fru, 1 glc inulin-type fructo-oligosaccharide) => 2 D-Fructose + D-glucose in the extracellular space. Beta-2-1 fructan degradation, extracellular (EC 3.2.1.65), no gene assigned.
- 4 H2O + Kestopentaose (4 fru, 1 glc inulin-type fructo-oligosaccharide) => 4 D-Fructose + D-glucose in the extracellular space. Beta-2-1 fructan degradation, extracellular (EC 3.2.1.65), no gene assigned.
- 3 H2O + Kestotetraose (3 fru, 1 glc inulin-type fructo-oligosaccharide) => 3 D-Fructose + D-glucose in the extracellular space. Beta-2-1 fructan degradation, extracellular (EC 3.2.1.65), no gene assigned.
- H2O + Sucrose => D-Fructose + D-glucose in the cytosol. sucrose hydrolyzing enzyme (EC 3.2.1.26), encoded by WP_016116111.1 or KOW_RS20285.

Genes: KOW_RS22230, WP_016116111.1, KOW_RS20285